Organism: Mus musculus
Category: Metabolite Pathway / Metabolic

## Summary
A triglyceride (TG, triacylglycerol, TAG, or triacylglyceride) is an ester derived from glycerol and three fatty acids. Triglycerides are the main constituents of body fat in humans and other animals, as well as vegetable fat. They are also present in the blood to enable the bidirectional transference of adipose fat and blood glucose from the liver, and are a major component of human skin oils. (Wikipedia) De novo biosynthesis of triglycerides is also known as the phosphatidic acid pathway, and it is mainly associated with the liver and adipose tissue. All membrane-localized enzymes are coloured dark green in the image. First, dihydroxyacetone phosphate (or glycerone phosphate) from glycolysis is used by the cytosolic enzyme glycerol-3-phosphate dehydrogenase [NAD(+)] to synthesize sn-glycerol 3-phosphate. Second, the mitochondrial outer membrane enzyme glycerol-3-phosphate acyltransferase esterifies an acyl-group to the sn-1 position of sn-glycerol 3-phosphate to form 1-acyl-sn-glycerol 3-phosphate (lysophosphatidic acid or LPA). The next three steps are localized to the endoplasmic reticulum membrane. The enzyme 1-acyl-sn-glycerol-3-phosphate acyltransferase converts LPA into phosphatidic acid (1,2-diacyl-sn-glycerol 3-phosphate) by esterifying an acyl-group to the sn-2 position of the glycerol backbone. Next, magnesium-dependent phosphatidate phosphatase catalyzes the conversion of phosphatidic acid into diacylglycerol. Last, the enzyme diacylglycerol O-acyltransferase synthesizes triacylglycerol from diacylglycerol and a fatty acyl-CoA.

## Proteins
Glycerol-3-phosphate dehydrogenase [NAD(+)], cytoplasmic (Gpd1, P13707); Glycerol-3-phosphate dehydrogenase [NAD(+)], cytoplasmic (Gpd1, Q5DTS5); Glycerol-3-phosphate acyltransferase; 1-acyl-sn-glycerol-3-phosphate acyltransferase

## Genes in the diagram
Gpam, Agpat1, Lpin1, Dgat1

## Metabolites
Coenzyme A; DG(20:0/i-16:0/0:0); Dihydroxyacetone phosphate; Eicosanoyl-CoA; Glycerol 3-phosphate; Heptadecanoyl-CoA; Hydrogen Ion; Isohexadecanoyl-CoA; LysoPA(20:0/0:0); NAD; NADH; PA(20:0/i-16:0); Phosphate; TG(20:0/i-16:0/17:0); Water

## Reactions among these elements
1. Dihydroxyacetone phosphate + NADH => Glycerol 3-phosphate + NAD; enzyme: Glycerol-3-phosphate dehydrogenase [NAD(+)], cytoplasmic (Gpd1)
2. Eicosanoyl-CoA + Glycerol 3-phosphate => Coenzyme A + LysoPA(20:0/0:0); enzyme: Glycerol-3-phosphate acyltransferase (Gpam)
3. LysoPA(20:0/0:0) + Isohexadecanoyl-CoA => Coenzyme A + PA(20:0/i-16:0); enzyme: 1-Acyl-sn-glycerol-3-phosphate acyltransferase (Agpat2)
4. PA(20:0/i-16:0) + Water => DG(20:0/i-16:0/0:0) + Phosphate; enzyme: Phosphatidate phosphatase (Lpin1)
5. DG(20:0/i-16:0/0:0) + Heptadecanoyl-CoA => TG(20:0/i-16:0/17:0) + Coenzyme A; enzyme: Diacylglycerol O-acyltransferase

## References
PMID 3027100, PMID 3755721, PMID 3015943, PMID 1721057, PMID 16682971, PMID 16141072, PMID 9299423, PMID 14656967, PMID 15367102, PMID 11792863, PMID 11138012, PMID 9789033

Pathway: De Novo Triacylglycerol Biosynthesis TG(20:0/i-16:0/17:0) (SMP0140738)